Cardiolipin Biosynthesis CL(14:0/i-17:0/18:2(9Z,11Z)/a-25:0) (SMP0278216)

Organism: Mus musculus
Category: Metabolite Pathway / Metabolic

Summary:
Cardiolipin (CL) is an important component of the inner mitochondrial membrane where it constitutes about 20% of the total lipid composition. It is essential for the optimal function of numerous enzymes that are involved in mitochondrial energy metabolism (Wikipedia). Cardiolipin biosynthesis occurs mainly in the mitochondria, but there also exists an alternative synthesis route for CDP-diacylglycerol that takes place in the endoplasmic reticulum. This second route may supplement this pathway. All membrane-localized enzymes are coloured dark green in the image. First, dihydroxyacetone phosphate (or glycerone phosphate) from glycolysis is used by the cytosolic enzyme glycerol-3-phosphate dehydrogenase [NAD(+)] to synthesize sn-glycerol 3-phosphate. Second, the mitochondrial outer membrane enzyme glycerol-3-phosphate acyltransferase esterifies an acyl-group to the sn-1 position of sn-glycerol 3-phosphate to form 1-acyl-sn-glycerol 3-phosphate (lysophosphatidic acid or LPA). Third, the enzyme 1-acyl-sn-glycerol-3-phosphate acyltransferase converts LPA into phosphatidic acid (PA or 1,2-diacyl-sn-glycerol 3-phosphate) by esterifying an acyl-group to the sn-2 position of the glycerol backbone. PA is then transferred to the inner mitochondrial membrane to continue cardiolipin synthesis. Fourth, magnesium-dependent phosphatidate cytidylyltransferase catalyzes the conversion of PA into CDP-diacylglycerol. Fifth, CDP-diacylglycerol--glycerol-3-phosphate 3-phosphatidyltransferase synthesizes phosphatidylglycerophosphate (PGP). Sixth, phosphatidylglycerophosphatase and protein-tyrosine phosphatase dephosphorylates PGP to form phosphatidylglycerol (PG). Last, cardiolipin synthase catalyzes the synthesis of cardiolipin by transferring a phosphatidyl group from a second CDP-diacylglycerol to PG. It requires a divalent metal cation cofactor.

Proteins:
Glycerol-3-phosphate dehydrogenase [NAD(+)], cytoplasmic (Gpd1, P13707); Glycerol-3-phosphate dehydrogenase [NAD(+)], cytoplasmic (Gpd1, Q5DTS5); 1-Acyl-sn-glycerol-3-phosphate acyltransferase epsilon (Agpat5, Q9D1E8); 1-acyl-sn-glycerol-3-phosphate acyltransferase epsilon (Agpat5, Q8CGN6); Phosphatidate cytidylyltransferase 2 (Cds2, Q99L43); Phosphatidate cytidylyltransferase 2 (Cds2, Q6NSU1); CDP-diacylglycerol--glycerol-3-phosphate 3-phosphatidyltransferase, mitochondrial (Pgs1, Q8BHF7); CDP-diacylglycerol--glycerol-3-phosphate 3-phosphatidyltransferase, mitochondrial (Pgs1, Q8R4R7); Phosphatidylglycerophosphatase and protein-tyrosine phosphatase 1 (Ptpmt1, Q66GT5); Phosphatidylglycerophosphatase and protein-tyrosine phosphatase 1 (Ptpmt1, Q9D622); Glycerol-3-phosphate acyltransferase; Cardiolipin synthase

Genes in the diagram:
Gpam, Crls1

Metabolites:
CDP-DG(18:2(9Z,11Z)/a-25:0); Coenzyme A; Cytidine monophosphate; Cytidine triphosphate; Dihydroxyacetone phosphate; Glycerol 3-phosphate; Hydrogen Ion; Isoheptadecanoyl-CoA; LysoPA(14:0/0:0); NAD; NADH; PA(14:0/i-17:0); PG(16:0/16:0); Phosphate; Pyrophosphate; Tetradecanoyl-CoA ; Water

Reactions among these elements:
1. Dihydroxyacetone phosphate + NADH => Glycerol 3-phosphate + NAD; catalyst: Glycerol-3-phosphate dehydrogenase [NAD(+)], cytoplasmic (Gpd1)
2. Tetradecanoyl-CoA  + Glycerol 3-phosphate => Coenzyme A + LysoPA(14:0/0:0); catalyst: Glycerol-3-phosphate acyltransferase (Gpam), glycerol-3-phosphate acyltransferase

References:
PMID 3027100, PMID 3755721, PMID 3015943, PMID 1721057, PMID 16682971, PMID 16141072